A KEGG organism pathway
Organism: Mycobacterium sp. VKM Ac-1817D (Prokaryotes > Bacteria > Actinomycetota > Mycobacterium)
Projected from a reference pathway through KEGG orthologs, so not all of it need apply to this organism.

## Reactions
* 4-Methylbenzyl alcohol => p-Tolualdehyde. 4-Methylbenzyl alcohol + NAD+ <=> p-Tolualdehyde + NADH + H+ (R05282, EC 1.1.1.90). Catalysed by aryl-alcohol dehydrogenase: G155_09920.
* 2-Methylbenzyl alcohol => 2-Methylbenzaldehyde. 2-Methylbenzyl alcohol + NAD+ <=> 2-Methylbenzaldehyde + NADH + H+ (R05348, EC 1.1.1.90). Catalysed by aryl-alcohol dehydrogenase: G155_09920.
* 3-Methylbenzyl alcohol => 3-Methylbenzaldehyde. 3-Methylbenzyl alcohol + NAD+ <=> 3-Methylbenzaldehyde + NADH + H+ (R05347, EC 1.1.1.90). Catalysed by aryl-alcohol dehydrogenase: G155_09920.
* 2-Hydroxy-2,4-pentadienoate => 4-Hydroxy-2-oxopentanoate. 2-Hydroxy-2,4-pentadienoate + H2O <=> 4-Hydroxy-2-oxopentanoate (R02601, EC 4.2.1.80). Catalysed by 2-keto-4-pentenoate hydratase: G155_04630, G155_08455.
* 4-Hydroxy-2-oxopentanoate => Pyruvate + Acetaldehyde. Acetaldehyde + Pyruvate <=> 4-Hydroxy-2-oxopentanoate (R00750, EC 4.1.3.39). Catalysed by 4-hydroxy 2-oxovalerate aldolase: G155_04640, G155_08465.
* Acetaldehyde <=> Acetyl-CoA. Acetaldehyde + CoA + NAD+ <=> Acetyl-CoA + NADH + H+ (R00228, EC 1.2.1.10). Catalysed by acetaldehyde dehydrogenase: G155_04635, G155_08460.
* 2-Oxo-5-methyl-cis-muconate => 2-Hydroxy-cis-hex-2,4-dienoate. 2-Oxo-5-methyl-cis-muconate <=> 2-Hydroxy-cis-hex-2,4-dienoate + CO2 (R05374, EC 4.1.1.77). Catalysed by 2-oxo-3-hexenedioate decarboxylase: G155_08390, G155_08470.

Name of this pathway: Xylene degradation - Mycobacterium sp. VKM Ac-1817D
KEGG pathway myv00622
Class: Metabolism > Xenobiotics biodegradation and metabolism
